Tyrosine metabolism in Saccharomyces cerevisiae S288C
Subsystem of Model Exported from COBRA Toolbox (hongzhonglu/yeast_GEM_multi_omics_analysis), a genome-scale metabolic model of Saccharomyces cerevisiae S288C. It holds 9 reactions and 7 genes.

1. aldehyde dehydrogenase (tryptophol, NAD) (r_0186)
   H+ + indol-3-ylacetaldehyde + NADH -> NAD + tryptophol  (cytoplasm)
   Genes: ADH5 [YBR145W] or SFA1 [YDL168W] or ADH1 [YOL086C]

2. aldehyde dehydrogenase (tryptophol, NAD) (r_0187)
   H+ + indol-3-ylacetaldehyde + NADH -> NAD + tryptophol  (cytoplasm)
   Genes: ADH4 [YGL256W] or ADH3 [YMR083W]

3. tyrosine transaminase (r_1063)
   3-(4-hydroxyphenyl)pyruvate + L-glutamate <-> 2-oxoglutarate + L-tyrosine  (cytoplasm)
   Genes: ARO8 [YGL202W]

4. tyrosine transaminase (r_1065)
   3-(4-hydroxyphenyl)pyruvate + L-glutamate -> 2-oxoglutarate + L-tyrosine  (cytoplasm)
   Genes: AAT2 [YLR027C]

5. acid phosphatase / phosphotransferase (r_4368)
   H2O + O(4)-phospho-L-tyrosine -> L-tyrosine + phosphate  (cytoplasm)

6. 4-Hydroxyphenylpyruvate:oxygen oxidoreductase (hydroxylating,decarboxylating) (r_4485)
   3-(4-hydroxyphenyl)pyruvate + oxygen -> carbon dioxide + homogentisate  (cytoplasm)

7. Homogentisate:oxygen 1,2-oxidoreductase (decyclizing) (r_4486)
   oxygen + homogentisate -> H+ + 4-maleylacetoacetate  (cytoplasm)

8. 4-Maleylacetoacetate cis-trans-isomerase (r_4487)
   4-maleylacetoacetate -> 4-fumarylacetoacetate  (cytoplasm)

9. 4-fumarylacetoacetate fumarylhydrolase (r_4488)
   H2O + 4-fumarylacetoacetate -> fumarate + H+ + acetoacetate  (cytoplasm)

Genes: ADH5, SFA1, ADH1, ADH4, ADH3, ARO8, AAT2